Pathway: Metabolic pathways - Paenibacillus protaetiae (part 6 of 7)
KEGG pathway pprt01100
Organism: Paenibacillus protaetiae (Prokaryotes > Bacteria > Bacilli > Paenibacillus)
Derived from the reference map by orthology, which does not show that the pathway is active here.

[Further reactions]
* beta-D-Glucose <=> beta-D-Glucose 6-phosphate. ATP + beta-D-Glucose <=> ADP + beta-D-Glucose 6-phosphate (R01600, EC 2.7.1.2). Catalysed by glucokinase: ET464_13880.
* alpha-D-Glucose <=> Dextrin. Dextrin + H2O <=> D-Glucose + Dextrin (R01791, EC 3.2.1.10). Catalysed by oligo-1,6-glucosidase: ET464_18760.
* alpha-D-Glucose 6-phosphate <=> alpha-D-Glucose. Protein N(pi)-phospho-L-histidine + D-Glucose <=> Protein histidine + alpha-D-Glucose 6-phosphate (R02738, EC 2.7.1.199). Catalysed by glucose PTS system EIICBA or EIICB component: ET464_02880.
* CMP <=> Cytidine. CMP + H2O <=> Cytidine + Orthophosphate (R00511, EC 3.1.3.5, 3.1.3.-). Catalysed by 5'-nucleotidase: ET464_00465; pyrimidine 5'-nucleotidase: ET464_02030.
* Cytidine <=> Uridine. Cytidine + H2O <=> Uridine + Ammonia (R01878, EC 3.5.4.5). Catalysed by cytidine deaminase: cdd (ET464_07675).
* Uracil <=> Cytosine. Cytosine + H2O <=> Uracil + Ammonia (R00974, EC 3.5.4.1). Catalysed by cytosine/creatinine deaminase: ET464_08545.
* Cytidine <=> Cytosine. Cytidine + Orthophosphate <=> Cytosine + alpha-D-Ribose 1-phosphate (R02296, EC 2.4.2.2). Catalysed by pyrimidine-nucleoside phosphorylase: ET464_07205; purine/pyrimidine-nucleoside phosphorylase: ET464_10285.
* CMP <=> Cytidine. ATP + Cytidine <=> ADP + CMP (R00513, EC 2.7.1.48). Catalysed by uridine kinase: ET464_19120.
* CMP <=> Cytidine. UTP + Cytidine <=> UDP + CMP (R00516). Catalysed by uridine kinase: ET464_19120.
* CMP <=> Cytidine. GTP + Cytidine <=> GDP + CMP (R00517, EC 2.7.1.48). Catalysed by uridine kinase: ET464_19120.
* CMP <=> Cytidine. dATP + Cytidine <=> dADP + CMP (R01548). Catalysed by uridine kinase: ET464_19120.
* CMP <=> Cytidine. dGTP + Cytidine <=> dGDP + CMP (R02091). Catalysed by uridine kinase: ET464_19120.
* CMP <=> Cytidine. dCTP + Cytidine <=> dCDP + CMP (R02371). Catalysed by uridine kinase: ET464_19120.
* CMP <=> Cytidine. dUTP + Cytidine <=> dUDP + CMP (R02372). Catalysed by uridine kinase: ET464_19120.
* CDP <=> CMP. ATP + CMP <=> ADP + CDP (R00512, EC 2.7.4.25). Catalysed by CMP/dCMP kinase: ET464_07010.
* dUDP <=> dUMP. ATP + dUMP <=> ADP + dUDP (R02098, EC 2.7.4.9). Catalysed by dTMP kinase: ET464_14870.
* dUMP <=> dCMP. dCMP + H2O <=> dUMP + Ammonia (R01663, EC 3.5.4.12). Catalysed by dCMP deaminase: ET464_08100.
* Cadaverine <=> 5-Aminopentanal. Cadaverine + H2O + Oxygen <=> 5-Aminopentanal + Ammonia + Hydrogen peroxide (R06740, EC 1.4.3.21). Catalysed by primary-amine oxidase: ET464_10990, tynA (ET464_11435), ET464_18215.
* L-Serine <=> 5,10-Methylenetetrahydromethanopterin. L-Serine + 5,6,7,8-Tetrahydromethanopterin <=> 5,10-Methylenetetrahydromethanopterin + Glycine + H2O (R09099, EC 2.1.2.1). Catalysed by glycine hydroxymethyltransferase: ET464_16230.
* Chitobiose <=> N-Acetyl-D-glucosamine. Chitobiose + H2O <=> 2 N-Acetyl-D-glucosamine (R00022, EC 3.2.1.52). Catalysed by beta-N-acetylhexosaminidase: ET464_11925; hexosaminidase: ET464_04760.
* Uroporphyrinogen I <=> Coproporphyrinogen I. Uroporphyrinogen I <=> Coproporphyrinogen I + 4 CO2 (R04972, EC 4.1.1.37). Catalysed by uroporphyrinogen decarboxylase: hemE.
* Heme <=> Heme O. Heme + H2O + trans,trans-Farnesyl diphosphate <=> Heme O + Diphosphate (R07411, EC 2.5.1.141). Catalysed by heme o synthase: ET464_19290.
* Heme O <=> Heme A. Heme O + H2O + 2 Acceptor <=> Heme A + 2 Reduced acceptor (R07412, EC 1.17.99.9). Catalysed by heme a synthase: ET464_19365.
* L-Proline <=> Hydroxyproline. L-Proline + 2-Oxoglutarate + Oxygen <=> Hydroxyproline + Succinate + CO2 (R01252, EC 1.14.11.2). Catalysed by prolyl 4-hydroxylase: ET464_05405.
* Hydroxyproline <=> L-1-Pyrroline-3-hydroxy-5-carboxylate. Hydroxyproline + NAD+ <=> L-1-Pyrroline-3-hydroxy-5-carboxylate + NADH + H+ (R03291, EC 1.5.1.2). Catalysed by pyrroline-5-carboxylate reductase: ET464_06635.
* Hydroxyproline <=> L-1-Pyrroline-3-hydroxy-5-carboxylate. Hydroxyproline + NADP+ <=> L-1-Pyrroline-3-hydroxy-5-carboxylate + NADPH + H+ (R03293, EC 1.5.1.2). Catalysed by pyrroline-5-carboxylate reductase: ET464_06635.
* alpha-D-Ribose 1-phosphate <=> D-Ribose 5-phosphate (R01057, EC 5.4.2.2, 5.4.2.7). Catalysed by phosphoglucomutase: ET464_16420; phosphopentomutase: deoB (ET464_07220).
* UMP <=> Uridine. UMP + H2O <=> Uridine + Orthophosphate (R00963, EC 3.1.3.5, 3.1.3.-). Catalysed by 5'-nucleotidase: ET464_00465; pyrimidine 5'-nucleotidase: ET464_02030.
* UMP <=> Uracil. UMP + Diphosphate <=> Uracil + 5-Phospho-alpha-D-ribose 1-diphosphate (R00966, EC 2.4.2.9). Catalysed by uracil phosphoribosyltransferase: ET464_16260; pyrimidine operon attenuation protein / uracil phosphoribosyltransferase: pyrR (ET464_02630).
* UMP <=> Uridine. UTP + Uridine <=> UDP + UMP (R00967). Catalysed by uridine kinase: ET464_19120.
* UMP <=> Uridine. GTP + Uridine <=> GDP + UMP (R00968, EC 2.7.1.48). Catalysed by uridine kinase: ET464_19120.
* UMP <=> Uridine. ITP + Uridine <=> IDP + UMP (R00970). Catalysed by uridine kinase: ET464_19120.
* UMP <=> Uridine. dGTP + Uridine <=> dGDP + UMP (R01880). Catalysed by uridine kinase: ET464_19120.
* UMP <=> Uridine. dTTP + Uridine <=> dTDP + UMP (R02097). Catalysed by uridine kinase: ET464_19120.
* UMP <=> Uridine. dCTP + Uridine <=> dCDP + UMP (R02327). Catalysed by uridine kinase: ET464_19120.
* UMP <=> Uridine. dUTP + Uridine <=> dUDP + UMP (R02332). Catalysed by uridine kinase: ET464_19120.
* Thiamin diphosphate <=> Thiamin monophosphate. Thiamin diphosphate + H2O <=> Thiamin monophosphate + Orthophosphate (R00615, EC 3.6.1.-). Catalysed by ribosome biogenesis GTPase / thiamine phosphate phosphatase: rsgA.
* Thiamin diphosphate <=> Thiamin triphosphate. Thiamin diphosphate + ADP <=> Thiamin triphosphate + AMP (R11319, EC 2.7.4.3). Catalysed by adenylate kinase: ET464_17230.
* Inositol 1-phosphate <=> myo-Inositol. Inositol 1-phosphate + H2O <=> myo-Inositol + Orthophosphate (R01185, EC 3.1.3.25). Catalysed by myo-inositol-1(or 4)-monophosphatase: ET464_12385, ET464_15420.
* myo-Inositol <=> 2,4,6/3,5-Pentahydroxycyclohexanone. myo-Inositol + NAD+ <=> 2,4,6/3,5-Pentahydroxycyclohexanone + NADH + H+ (R01183, EC 1.1.1.18). Catalysed by myo-inositol 2-dehydrogenase / D-chiro-inositol 1-dehydrogenase: ET464_11360.
* Triacylated phosphatidyl-myo-inositol monomannoside <=> Triacylated phosphatidyl-myo-inositol dimannoside. GDP-D-mannose + Triacylated phosphatidyl-myo-inositol monomannoside <=> GDP + Triacylated phosphatidyl-myo-inositol dimannoside (R12041, EC 2.4.1.346). Catalysed by phosphatidyl-myo-inositol dimannoside synthase: ET464_05305.
* Phosphatidyl-myo-inositol monomannoside <=> Phosphatidyl-myo-inositol dimannoside. GDP-D-mannose + Phosphatidyl-myo-inositol monomannoside <=> GDP + Phosphatidyl-myo-inositol dimannoside (R12040, EC 2.4.1.346). Catalysed by phosphatidyl-myo-inositol dimannoside synthase: ET464_05305.
* Links Menaquinol and Menaquinone. 2 Menaquinol + Oxygen + n H+ <=> 2 Menaquinone + 2 H2O + n H+ (R09492, EC 7.1.1.5). Catalysed by cytochrome aa3-600 menaquinol oxidase subunit I: ET464_14165.
* Menaquinone <=> Menaquinol. Menaquinone + H+ + NADH <=> Menaquinol + NAD+ (R02964, EC 1.6.5.2). Catalysed by NAD(P)H dehydrogenase (quinone): ET464_17440.
* 2-Polyprenyl-6-methoxy-1,4-benzoquinone <=> 2-Polyprenyl-3-methyl-6-methoxy-1,4-benzoquinone. 2-Polyprenyl-6-methoxy-1,4-benzoquinone + S-Adenosyl-L-methionine <=> 2-Polyprenyl-3-methyl-6-methoxy-1,4-benzoquinone + S-Adenosyl-L-homocysteine (R08774). Catalysed by demethylmenaquinone methyltransferase / 2-methoxy-6-polyprenyl-1,4-benzoquinol methylase: ET464_06900.
* Links Ubiquinol and Ubiquinone. 2 Ubiquinol + Oxygen + 8 H+ <=> 2 Ubiquinone + 2 H2O + 8 H+ (R11335, EC 7.1.1.3). Catalysed by cytochrome o ubiquinol oxidase subunit II: cyoA (ET464_14160).
* L-Homocysteine <=> Hydrogen sulfide. L-Homocysteine + H2O <=> Hydrogen sulfide + Ammonia + 2-Oxobutanoate (R01283, EC 4.4.1.2). Catalysed by cystathionine gamma-lyase / homocysteine desulfhydrase: ET464_13385.
* meso-2,6-Diaminoheptanedioate <=> UDP-N-acetylmuramoyl-L-alanyl-gamma-D-glutamyl-meso-2,6-diaminopimelate. ATP + UDP-N-acetylmuramoyl-L-alanyl-D-glutamate + meso-2,6-Diaminoheptanedioate <=> ADP + Orthophosphate + UDP-N-acetylmuramoyl-L-alanyl-gamma-D-glutamyl-meso-2,6-diaminopimelate (R02788, EC 6.3.2.13). Catalysed by UDP-N-acetylmuramoyl-L-alanyl-D-glutamate--2,6-diaminopimelate ligase: ET464_02495.
* UDP-N-acetylmuramoyl-L-alanyl-gamma-D-glutamyl-meso-2,6-diaminopimelate <=> UDP-N-acetylmuramoyl-L-alanyl-D-glutamyl-6-carboxy-L-lysyl-D-alanyl-D-alanine. ATP + UDP-N-acetylmuramoyl-L-alanyl-gamma-D-glutamyl-meso-2,6-diaminopimelate + D-Alanyl-D-alanine <=> ADP + Orthophosphate + UDP-N-acetylmuramoyl-L-alanyl-D-glutamyl-6-carboxy-L-lysyl-D-alanyl-D-alanine (R04617, EC 6.3.2.10). Catalysed by UDP-N-acetylmuramoyl-tripeptide--D-alanyl-D-alanine ligase: ET464_02500.
* UDP-N-acetylmuramoyl-L-alanyl-D-glutamyl-6-carboxy-L-lysyl-D-alanyl-D-alanine <=> Undecaprenyl-diphospho-N-acetylmuramoyl-L-alanyl-D-glutamyl-meso-2,6-diaminopimeloyl-D-alanyl-D-alanine. UDP-N-acetylmuramoyl-L-alanyl-D-glutamyl-6-carboxy-L-lysyl-D-alanyl-D-alanine + di-trans,poly-cis-Undecaprenyl phosphate <=> UMP + Undecaprenyl-diphospho-N-acetylmuramoyl-L-alanyl-D-glutamyl-meso-2,6-diaminopimeloyl-D-alanyl-D-alanine (R05630, EC 2.7.8.13). Catalysed by phospho-N-acetylmuramoyl-pentapeptide-transferase: ET464_02505.
* Undecaprenyl-diphospho-N-acetylmuramoyl-L-alanyl-D-glutamyl-meso-2,6-diaminopimeloyl-D-alanyl-D-alanine <=> Undecaprenyl-diphospho-N-acetylmuramoyl-(N-acetylglucosamine)-L-alanyl-D-glutamyl-meso-2,6-diaminopimeloyl-D-alanyl-D-alanine. Undecaprenyl-diphospho-N-acetylmuramoyl-L-alanyl-D-glutamyl-meso-2,6-diaminopimeloyl-D-alanyl-D-alanine + UDP-N-acetyl-alpha-D-glucosamine <=> Undecaprenyl-diphospho-N-acetylmuramoyl-(N-acetylglucosamine)-L-alanyl-D-glutamyl-meso-2,6-diaminopimeloyl-D-alanyl-D-alanine + UDP (R05032, EC 2.4.1.227). Catalysed by UDP-N-acetylglucosamine--N-acetylmuramyl-(pentapeptide) pyrophosphoryl-undecaprenol N-acetylglucosamine transferase: ET464_17910.
* Sucrose <=> D-Glucose + D-Fructose. Sucrose + H2O <=> D-Fructose + D-Glucose (R00801, EC 3.2.1.10, 3.2.1.20, 3.2.1.26). Catalysed by oligo-1,6-glucosidase: ET464_18760; alpha-glucosidase: ET464_12005, ET464_18155; beta-fructofuranosidase: ET464_01550.
* Cellobiose <=> D-Glucose. Cellobiose + H2O <=> 2 D-Glucose (R00306, EC 3.2.1.21). Catalysed by beta-glucosidase: ET464_04750, ET464_04755, ET464_05255, ET464_13530, ET464_18790.
* Cellodextrin <=> Cellobiose. Cellodextrin + (n-2) H2O <=> (n-2) D-Glucose + Cellobiose (R02887, EC 3.2.1.21). Catalysed by beta-glucosidase: ET464_04750, ET464_04755, ET464_05255, ET464_13530, ET464_18790.
* beta-D-Glucoside <=> D-Glucose. beta-D-Glucoside + H2O <=> D-Glucose + ROH (R03527, EC 3.2.1.21). Catalysed by beta-glucosidase: ET464_04750, ET464_04755, ET464_05255, ET464_13530, ET464_18790.
* D-Glucuronolactone <=> D-Glucarate. D-Glucuronolactone + NAD+ + 2 H2O <=> D-Glucarate + NADH + H+ (R02957, EC 1.2.1.3). Catalysed by aldehyde dehydrogenase (NAD+): ET464_04485.
* L-Arabinose <=> L-Ribulose (R01761, EC 5.3.1.4). Catalysed by L-arabinose isomerase: ET464_06480.
* O-Succinyl-L-homoserine <=> 2-Oxobutanoate. O-Succinyl-L-homoserine + H2O <=> 2-Oxobutanoate + Succinate + Ammonia (R00999, EC 2.5.1.48). Catalysed by cystathionine gamma-synthase: ET464_19610.
* O-Succinyl-L-homoserine <=> L-Homocysteine. O-Succinyl-L-homoserine + Hydrogen sulfide <=> L-Homocysteine + Succinate (R01288, EC 2.5.1.48). Catalysed by cystathionine gamma-synthase: ET464_19610.
* Adenosyl cobyrinate hexaamide <=> Adenosyl cobinamide. Adenosyl cobyrinate hexaamide + (R)-1-Aminopropan-2-ol <=> Adenosyl cobinamide + H2O (R05226, EC 3.5.1.90). Catalysed by adenosylcobinamide hydrolase: ET464_04125.
* Indole-3-acetaldehyde <=> Indole-3-acetate. Indole-3-acetaldehyde + NAD+ + H2O <=> Indole-3-acetate + NADH + H+ (R02678, EC 1.2.1.3). Catalysed by aldehyde dehydrogenase (NAD+): ET464_04485.
* (Indol-3-yl)acetamide <=> Indole-3-acetate. (Indol-3-yl)acetamide + H2O <=> Indole-3-acetate + Ammonia (R03096, EC 3.5.1.4). Catalysed by amidase: ET464_08560, ET464_15470.
* 3-Hydroxyanthranilate <=> Cinnavalininate. 2 3-Hydroxyanthranilate + 4 Oxygen <=> Cinnavalininate + 2 Superoxide + 2 Hydrogen peroxide + 2 H+ (R02670, EC 1.11.1.6). Catalysed by catalase: ET464_09465, ET464_16025.
* Nicotinate D-ribonucleotide <=> Nicotinate. Nicotinate D-ribonucleotide + Diphosphate + ADP + Orthophosphate <=> Nicotinate + 5-Phospho-alpha-D-ribose 1-diphosphate + ATP + H2O + H+ (R01724, EC 6.3.4.21). Catalysed by nicotinate phosphoribosyltransferase: ET464_08985, ET464_12950.
* Nicotinate D-ribonucleotide <=> Nicotinate D-ribonucleoside. Nicotinate D-ribonucleotide + H2O <=> Nicotinate D-ribonucleoside + Orthophosphate (R03346, EC 3.1.3.5). Catalysed by 5'-nucleotidase: ET464_00465.
* Nicotinate D-ribonucleoside <=> Nicotinate. Nicotinate D-ribonucleoside + Orthophosphate <=> Nicotinate + alpha-D-Ribose 1-phosphate + H+ (R02295, EC 2.4.2.1). Catalysed by purine-nucleoside phosphorylase: ET464_07215.
* NAD+ <=> NADP+. ATP + NAD+ <=> ADP + NADP+ (R00104, EC 2.7.1.23). Catalysed by NAD+ kinase: ET464_10590.
* dGDP <=> dGTP. dGTP + Pyruvate <=> dGDP + Phosphoenolpyruvate (R01858, EC 2.7.1.40). Catalysed by pyruvate kinase: pyk.
* dCDP <=> dCMP. ATP + dCMP <=> ADP + dCDP (R01665, EC 2.7.4.25). Catalysed by CMP/dCMP kinase: ET464_07010.
* Links Enzyme N6-(lipoyl)lysine + 4-Methyl-2-oxopentanoate and [Dihydrolipoyllysine-residue (2-methylpropanoyl)transferase] S-(3-methylbutanoyl)dihydrolipoyllysine. 4-Methyl-2-oxopentanoate + Enzyme N6-(lipoyl)lysine <=> [Dihydrolipoyllysine-residue (2-methylpropanoyl)transferase] S-(3-methylbutanoyl)dihydrolipoyllysine + CO2 (R01702, EC 1.2.4.4). Catalysed by 2-oxoisovalerate dehydrogenase E1 component subunit alpha: ET464_07275; 2-oxoisovalerate dehydrogenase E1 component subunit beta: ET464_07270.
* 1,4-beta-D-Mannan <=> D-Mannose. 1,4-beta-D-Mannan + (n-1) H2O <=> n D-Mannose (R01332, EC 3.2.1.78). Catalysed by mannan endo-1,4-beta-mannosidase: ET464_12255.
* L-Alanine <=> Pyruvate. L-Alanine + NAD+ + H2O <=> Pyruvate + Ammonia + NADH + H+ (R00396, EC 1.4.1.1). Catalysed by alanine dehydrogenase: ald (ET464_18210).
* L-Alanine <=> D-Alanine (R00401, EC 5.1.1.1). Catalysed by alanine racemase: alr (ET464_11015).
* Formate <=> Oxalate. Oxalate <=> Formate + CO2 (R00522, EC 4.1.1.2). Catalysed by oxalate decarboxylase: ET464_08785.
* N(omega)-Hydroxyarginine <=> Nitric oxide. 2 N(omega)-Hydroxyarginine + Reduced flavodoxin + 2 Oxygen <=> 2 L-Citrulline + 2 Nitric oxide + Oxidized flavodoxin + 2 H2O (R11713, EC 1.14.14.47). Catalysed by nitric-oxide synthase, bacterial: ET464_04185.
* 4-Guanidinobutanamide <=> 4-Guanidinobutanoate. 4-Guanidinobutanamide + H2O <=> 4-Guanidinobutanoate + Ammonia (R03180, EC 3.5.1.4). Catalysed by amidase: ET464_08560, ET464_15470.
* L-Arginine <=> N(omega)-Hydroxyarginine. 2 L-Arginine + 2 Reduced flavodoxin + 2 Oxygen <=> 2 N(omega)-Hydroxyarginine + 2 Oxidized flavodoxin + 2 H2O (R11712, EC 1.14.14.47). Catalysed by nitric-oxide synthase, bacterial: ET464_04185.
* L-Citrulline <=> L-Arginine. 2 L-Arginine + 3 Reduced flavodoxin + 4 Oxygen <=> 2 L-Citrulline + 2 Nitric oxide + 3 Oxidized flavodoxin + 4 H2O (R11711, EC 1.14.14.47). Catalysed by nitric-oxide synthase, bacterial: ET464_04185.
* Indole <=> L-Tryptophan. L-Serine + Indole <=> L-Tryptophan + H2O (R00674, EC 4.2.1.20). Catalysed by tryptophan synthase alpha chain: ET464_06830; tryptophan synthase beta chain: trpB.
* Pyridoxamine phosphate <=> Pyridoxamine. ATP + Pyridoxamine <=> ADP + Pyridoxamine phosphate (R02493, EC 2.7.1.35). Catalysed by pyridoxine kinase: thiD.
* D-Glucono-1,5-lactone <=> beta-D-Glucose. beta-D-Glucose + NAD+ <=> D-Glucono-1,5-lactone + NADH + H+ (R01520, EC 1.1.1.47). Catalysed by glucose 1-dehydrogenase: ET464_05670.
* D-Glucono-1,5-lactone <=> beta-D-Glucose. beta-D-Glucose + NADP+ <=> D-Glucono-1,5-lactone + NADPH + H+ (R01521, EC 1.1.1.47). Catalysed by glucose 1-dehydrogenase: ET464_05670.
* D-Gluconic acid <=> 6-Phospho-D-gluconate. ATP + D-Gluconic acid <=> ADP + 6-Phospho-D-gluconate (R01737, EC 2.7.1.12). Catalysed by gluconokinase: gntK (ET464_04465).
* 2-Dehydro-3-deoxy-D-gluconate <=> (4S)-4,6-Dihydroxy-2,5-dioxohexanoate. 2-Dehydro-3-deoxy-D-gluconate + NAD+ <=> (4S)-4,6-Dihydroxy-2,5-dioxohexanoate + NADH + H+ (R01542, EC 1.1.1.127). Catalysed by 2-dehydro-3-deoxy-D-gluconate 5-dehydrogenase: kduD (ET464_09865).
* O-Phospho-L-serine <=> L-Cysteine. O-Phospho-L-serine + Hydrogen sulfide <=> L-Cysteine + Orthophosphate (R07274, EC 2.5.1.47). Catalysed by cysteine synthase: cysK.
* Thiamine <=> 5-(2-Hydroxyethyl)-4-methylthiazole + 4-Amino-5-hydroxymethyl-2-methylpyrimidine. Thiamine + H2O <=> 4-Amino-5-hydroxymethyl-2-methylpyrimidine + 5-(2-Hydroxyethyl)-4-methylthiazole + H+ (R02133, EC 3.5.99.2). Catalysed by thiaminase (transcriptional activator TenA): tenA (ET464_08950).
* 4-Amino-5-aminomethyl-2-methylpyrimidine <=> 4-Amino-5-hydroxymethyl-2-methylpyrimidine. 4-Amino-5-aminomethyl-2-methylpyrimidine + H2O <=> 4-Amino-5-hydroxymethyl-2-methylpyrimidine + Ammonia (R09993, EC 3.5.99.2). Catalysed by thiaminase (transcriptional activator TenA): tenA.
* Tryptamine <=> Indole-3-acetaldehyde. Tryptamine + H2O + Oxygen <=> Indole-3-acetaldehyde + Ammonia + Hydrogen peroxide (R02173, EC 1.4.3.4). Catalysed by monoamine oxidase: ET464_01720.
* Thymine <=> Thymidine. Thymidine + Orthophosphate <=> Thymine + 2-Deoxy-D-ribose 1-phosphate (R01570, EC 2.4.2.2). Catalysed by pyrimidine-nucleoside phosphorylase: ET464_07205; purine/pyrimidine-nucleoside phosphorylase: ET464_10285.
* Thymidine <=> dTMP. ATP + Thymidine <=> ADP + dTMP (R01567, EC 2.7.1.21). Catalysed by thymidine kinase: ET464_01855.
* Thymidine <=> dTMP. dTMP + H2O <=> Thymidine + Orthophosphate (R01569, EC 3.1.3.5, 3.1.3.-). Catalysed by 5'-nucleotidase: ET464_00465; pyrimidine 5'-nucleotidase: ET464_02030.
* 3-Oxopimeloyl-CoA <=> Glutaryl-CoA. 3-Oxopimeloyl-CoA + CoA <=> Glutaryl-CoA + Acetyl-CoA (R05586, EC 2.3.1.16). Catalysed by acetyl-CoA acyltransferase: ET464_12740.
* Biotin <=> Biotinyl-5'-AMP. ATP + Biotin <=> Diphosphate + Biotinyl-5'-AMP (R01074, EC 6.3.4.15). Catalysed by BirA family transcriptional regulator, biotin operon repressor / biotin---[acetyl-CoA-carboxylase] ligase: ET464_06720.
* Biotinyl-5'-AMP <=> Holo-[carboxylase]. Biotinyl-5'-AMP + Apo-[carboxylase] <=> AMP + Holo-[carboxylase] (R05145, EC 6.3.4.15). Catalysed by BirA family transcriptional regulator, biotin operon repressor / biotin---[acetyl-CoA-carboxylase] ligase: ET464_06720.
* Allantoate <=> (S)-Ureidoglycine. Allantoate + H2O <=> (S)-Ureidoglycine + Ammonia + CO2 (R02423, EC 3.5.3.9). Catalysed by allantoate deiminase: allC (ET464_04325).
* HCO3- <=> CO2. HCO3- + H+ <=> CO2 + H2O (R10092, EC 4.2.1.1). Catalysed by carbonic anhydrase: ET464_06365; carbonic anhydrase: ET464_04865.
* (S)-Ureidoglycine <=> Glycine. (S)-Ureidoglycine + Glyoxylate <=> Glycine + Oxalureate (R10908, EC 2.6.1.112). Catalysed by (S)-ureidoglycine---glyoxylate transaminase: ET464_04330.
* Maltose <=> D-Glucose. Maltose + H2O <=> 2 D-Glucose (R00028, EC 3.2.1.20). Catalysed by alpha-glucosidase: ET464_12005, ET464_18155.
* S-Adenosyl-L-homocysteine <=> S-Inosyl-L-homocysteine. S-Adenosyl-L-homocysteine + H2O <=> S-Inosyl-L-homocysteine + Ammonia (R00193, EC 3.5.4.28). Catalysed by 5-methylthioadenosine/S-adenosylhomocysteine deaminase: ET464_04255, ET464_06685.
* Tetrahydrobiopterin <=> 7,8-Dihydrobiopterin. Tetrahydrobiopterin + NADP+ <=> 7,8-Dihydrobiopterin + NADPH + H+ (R11765, EC 1.5.1.3). Catalysed by dihydrofolate reductase: ET464_06060.
* Naringenin 7-O-beta-D-glucoside <=> Naringin. Naringin + H2O <=> Naringenin 7-O-beta-D-glucoside + beta-L-Rhamnose (R13064, EC 3.2.1.40). Catalysed by alpha-L-rhamnosidase: ET464_02195.
* Naringenin <=> Naringenin 7-O-beta-D-glucoside. Naringenin 7-O-beta-D-glucoside + H2O <=> Naringenin + beta-D-Glucose (R13081, EC 3.2.1.21). Catalysed by beta-glucosidase: ET464_04750, ET464_04755, ET464_05255, ET464_13530, ET464_18790.
* Tyramine <=> 4-Hydroxyphenylacetaldehyde. Tyramine + H2O + Oxygen <=> 4-Hydroxyphenylacetaldehyde + Ammonia + Hydrogen peroxide (R02382, EC 1.4.3.21, 1.4.3.4). Catalysed by monoamine oxidase: ET464_01720; primary-amine oxidase: ET464_10990, tynA, ET464_18215.
* 1,3-Diaminopropane <=> 3-Aminopropanal. 1,3-Diaminopropane + Oxygen + H2O <=> 3-Aminopropanal + Ammonia + Hydrogen peroxide (R03139, EC 1.4.3.21). Catalysed by primary-amine oxidase: ET464_10990, tynA, ET464_18215.
* (S)-4-Hydroxymandelonitrile <=> Dhurrin. Dhurrin + H2O <=> (S)-4-Hydroxymandelonitrile + beta-D-Glucose (R10035, EC 3.2.1.21). Catalysed by beta-glucosidase: ET464_04750, ET464_04755, ET464_05255, ET464_13530, ET464_18790.
* N-Acylsphingosine <=> Glucosylceramide. Glucosylceramide + H2O <=> D-Glucose + N-Acylsphingosine (R01498, EC 3.2.1.45). Catalysed by glucosylceramidase: ET464_11745.
* Reduced FMN <=> FMN. Reduced FMN + NADP+ <=> FMN + NADPH + H+ (R05706, EC 1.5.1.38). Catalysed by FMN reductase: ssuE; FMN reductase (NADPH): ET464_02150, ET464_17400.
* Reduced FMN <=> Prenylated FMNH2. Dimethylallyl phosphate + Reduced FMN <=> Prenylated FMNH2 + Orthophosphate (R11225, EC 2.5.1.129). Catalysed by flavin prenyltransferase: ET464_06890.
* L-Ribulose 5-phosphate <=> L-Ribulose. ATP + L-Ribulose <=> ADP + L-Ribulose 5-phosphate (R02439, EC 2.7.1.16). Catalysed by L-ribulokinase: ET464_12530.
* Molybdoenzyme molybdenum cofactor <=> Cytidylyl molybdenum cofactor. Molybdoenzyme molybdenum cofactor + CTP <=> Cytidylyl molybdenum cofactor + Diphosphate (R11582, EC 2.7.7.76). Catalysed by molybdenum cofactor cytidylyltransferase: ET464_04265.
* Dopamine <=> 3,4-Dihydroxyphenylacetaldehyde. Dopamine + H2O + Oxygen <=> 3,4-Dihydroxyphenylacetaldehyde + Ammonia + Hydrogen peroxide (R04300, EC 1.4.3.21, 1.4.3.4). Catalysed by monoamine oxidase: ET464_01720; primary-amine oxidase: ET464_10990, tynA, ET464_18215.
* 3-Methoxytyramine <=> 3-Methoxy-4-hydroxyphenylacetaldehyde. 3-Methoxytyramine + H2O + Oxygen <=> 3-Methoxy-4-hydroxyphenylacetaldehyde + Hydrogen peroxide + Ammonia (R04890, EC 1.4.3.4). Catalysed by monoamine oxidase: ET464_01720.
* 5-Oxoproline <=> L-Glutamate. ATP + 5-Oxoproline + 2 H2O <=> ADP + Orthophosphate + L-Glutamate (R00251, EC 3.5.2.9). Catalysed by 5-oxoprolinase (ATP-hydrolysing) subunit A: pxpA (ET464_09745).
* Propanoate <=> Propanoyl-CoA. ATP + Propanoate + CoA <=> AMP + Diphosphate + Propanoyl-CoA (R00925, EC 6.2.1.1). Catalysed by acetyl-CoA synthetase: acsA, ET464_05535.
* Propanoate <=> Propanoyl phosphate. ATP + Propanoate <=> ADP + Propanoyl phosphate (R01353, EC 2.7.2.1). Catalysed by acetate kinase: ET464_06660.
* D-Tagatose 6-phosphate <=> D-Tagatose 1,6-bisphosphate. D-Tagatose 6-phosphate + ATP <=> D-Tagatose 1,6-bisphosphate + ADP (R03236, EC 2.7.1.11). Catalysed by 6-phosphofructokinase 1: pfkA.
* D-Tagatose 6-phosphate <=> D-Tagatose 1,6-bisphosphate. CTP + D-Tagatose 6-phosphate <=> CDP + D-Tagatose 1,6-bisphosphate (R03237, EC 2.7.1.11). Catalysed by 6-phosphofructokinase 1: pfkA.
* D-Tagatose 6-phosphate <=> D-Tagatose 1,6-bisphosphate. UTP + D-Tagatose 6-phosphate <=> UDP + D-Tagatose 1,6-bisphosphate (R03238, EC 2.7.1.11). Catalysed by 6-phosphofructokinase 1: pfkA.
* D-Tagatose 6-phosphate <=> D-Tagatose 1,6-bisphosphate. ITP + D-Tagatose 6-phosphate <=> IDP + D-Tagatose 1,6-bisphosphate (R03239, EC 2.7.1.11). Catalysed by 6-phosphofructokinase 1: pfkA.
* myo-Inositol 4-phosphate <=> myo-Inositol. myo-Inositol 4-phosphate + H2O <=> myo-Inositol + Orthophosphate (R01186, EC 3.1.3.25). Catalysed by myo-inositol-1(or 4)-monophosphatase: ET464_12385, ET464_15420.
* Agmatine <=> N-Carbamoylputrescine. Agmatine + H2O <=> N-Carbamoylputrescine + Ammonia (R01416, EC 3.5.3.12). Catalysed by agmatine deiminase: ET464_15730.
* 4-Aminobutyraldehyde <=> 4-Aminobutanoate. 4-Aminobutyraldehyde + NADP+ + H2O <=> 4-Aminobutanoate + NADPH + H+ (R01986, EC 1.2.1.3). Catalysed by aldehyde dehydrogenase (NAD+): ET464_04485.
* 4-Aminobutyraldehyde <=> 4-Aminobutanoate. 4-Aminobutyraldehyde + NAD+ + H2O <=> 4-Aminobutanoate + NADH + H+ (R02549, EC 1.2.1.3). Catalysed by aldehyde dehydrogenase (NAD+): ET464_04485.
* N-Methylputrescine <=> 1-Methylpyrrolinium. N-Methylputrescine + Oxygen + H+ <=> 1-Methylpyrrolinium + Hydrogen peroxide + Ammonia (R04027, EC 1.4.3.21). Catalysed by primary-amine oxidase: ET464_10990, tynA, ET464_18215.
* Agmatine <=> N1-[(S)-3-amino-3-carboxypropyl]agmatine. N1-[(S)-3-amino-3-carboxypropyl]agmatine + NADP+ + H2O <=> Agmatine + L-Aspartate 4-semialdehyde + NADPH + H+ (R13291, EC 1.5.1.55). Catalysed by carboxyaminopropylagmatine dehydrogenase: ET464_15390.
* N1-[(S)-3-amino-3-carboxypropyl]agmatine <=> N1-(3-Aminopropyl)agmatine. N1-[(S)-3-amino-3-carboxypropyl]agmatine <=> N1-(3-Aminopropyl)agmatine + CO2 (R13284, EC 4.1.1.127). Catalysed by carboxyaminopropylagmatine decarboxylase: nspC (ET464_15385).
* L-Noradrenaline <=> 3,4-Dihydroxymandelaldehyde. L-Noradrenaline + H2O + Oxygen <=> 3,4-Dihydroxymandelaldehyde + Ammonia + Hydrogen peroxide (R02532, EC 1.4.3.4). Catalysed by monoamine oxidase: ET464_01720.
* 3,4-Dihydroxymandelaldehyde <=> L-Adrenaline. L-Adrenaline + H2O + Oxygen <=> 3,4-Dihydroxymandelaldehyde + Methylamine + Hydrogen peroxide (R02919, EC 1.4.3.4). Catalysed by monoamine oxidase: ET464_01720.
* L-Metanephrine <=> 3-Methoxy-4-hydroxyphenylglycolaldehyde. L-Metanephrine + H2O + Oxygen <=> 3-Methoxy-4-hydroxyphenylglycolaldehyde + Hydrogen peroxide + Methylamine (R04894, EC 1.4.3.4). Catalysed by monoamine oxidase: ET464_01720.
* L-Normetanephrine <=> 3-Methoxy-4-hydroxyphenylglycolaldehyde. L-Normetanephrine + H2O + Oxygen <=> 3-Methoxy-4-hydroxyphenylglycolaldehyde + Ammonia + Hydrogen peroxide (R04893, EC 1.4.3.4). Catalysed by monoamine oxidase: ET464_01720.
* Creatinine <=> Creatine. Creatinine + H2O <=> Creatine (R01884, EC 3.5.2.10). Catalysed by creatinine amidohydrolase: ET464_08555.
* Creatinine <=> N-Methylhydantoin. Creatinine + H2O <=> N-Methylhydantoin + Ammonia (R02922, EC 3.5.4.21). Catalysed by cytosine/creatinine deaminase: ET464_08545.
* L-Glutamate 5-semialdehyde <=> L-Glutamate. L-Glutamate 5-semialdehyde + NAD+ + H2O <=> L-Glutamate + NADH + H+ (R00245, EC 1.2.1.88). Catalysed by 1-pyrroline-5-carboxylate dehydrogenase: pruA.
* 3'-Phosphoadenylyl sulfate <=> Adenylyl sulfate. 3'-Phosphoadenylyl sulfate + H2O <=> Adenylyl sulfate + Orthophosphate (R00508, EC 3.1.3.7). Catalysed by bifunctional oligoribonuclease and PAP phosphatase NrnA: ET464_03815.
* D-Galactose <=> D-Tagatose (R13545, EC 5.3.1.4). Catalysed by L-arabinose isomerase: ET464_06480.
* Arabinan <=> L-Arabinose. Arabinan + H2O <=> Arabinan + L-Arabinose (R01762, EC 3.2.1.55). Catalysed by alpha-L-arabinofuranosidase: ET464_00250, ET464_18405.
* Raffinose <=> Sucrose. Raffinose + H2O <=> D-Galactose + Sucrose (R01103, EC 3.2.1.22). Catalysed by alpha-galactosidase: ET464_11060.
* Raffinose <=> Melibiose. Raffinose + H2O <=> Melibiose + D-Fructose (R02410, EC 3.2.1.26). Catalysed by beta-fructofuranosidase: ET464_01550.
* Melibiose <=> D-Glucose. Melibiose + H2O <=> D-Galactose + D-Glucose (R01101, EC 3.2.1.22). Catalysed by alpha-galactosidase: ET464_11060.
* Stachyose <=> D-Gal alpha 1->6D-Gal alpha 1->6D-Glucose. Stachyose + H2O <=> D-Gal alpha 1->6D-Gal alpha 1->6D-Glucose + D-Fructose (R03635, EC 3.2.1.26). Catalysed by beta-fructofuranosidase: ET464_01550.
* D-Gal alpha 1->6D-Gal alpha 1->6D-Glucose <=> D-Galactose. D-Gal alpha 1->6D-Gal alpha 1->6D-Glucose + H2O <=> D-Galactose + Melibiose (R05549, EC 3.2.1.22). Catalysed by alpha-galactosidase: ET464_11060.
* Raffinose <=> Stachyose. Stachyose + H2O <=> Raffinose + D-Galactose (R03634, EC 3.2.1.22). Catalysed by alpha-galactosidase: ET464_11060.
* sn-Glycerol 3-phosphate <=> Glycerol. ATP + Glycerol <=> ADP + sn-Glycerol 3-phosphate (R00847, EC 2.7.1.30). Catalysed by glycerol kinase: glpK (ET464_05935).
* sn-Glycerol 3-phosphate <=> Glycerone phosphate. sn-Glycerol 3-phosphate + FAD <=> Glycerone phosphate + FADH2 (R00848, EC 1.1.5.3). Catalysed by glycerol-3-phosphate dehydrogenase: ET464_05930.
* sn-Glycerol 3-phosphate <=> 1-Acyl-sn-glycerol 3-phosphate. Acyl phosphate + sn-Glycerol 3-phosphate <=> 1-Acyl-sn-glycerol 3-phosphate + Orthophosphate (R12241, EC 2.3.1.275). Catalysed by acyl phosphate:glycerol-3-phosphate acyltransferase: ET464_02760, plsY (ET464_06985).
* 1,2-Diacyl-sn-glycerol <=> Phosphatidate. ATP + 1,2-Diacyl-sn-glycerol <=> ADP + Phosphatidate (R02240, EC 2.7.1.107). Catalysed by diacylglycerol kinase (ATP): ET464_12050.
* 1,2-Diacyl-sn-glycerol <=> 3-D-Glucosyl-1,2-diacylglycerol. UDP-glucose + 1,2-Diacyl-sn-glycerol <=> UDP + 3-D-Glucosyl-1,2-diacylglycerol (R02689, EC 2.4.1.315). Catalysed by processive 1,2-diacylglycerol beta-glucosyltransferase: ET464_12800, ET464_18915.
